Amino sugar and nucleotide sugar metabolism in an organism or community that the file does not name
Subsystem of target_model_Cluster14_nrps (kaist-sbml/gem), a genome-scale metabolic model of an organism or community that the file does not name. It holds 8 reactions and 12 genes.

- N-acetylmuramate + Protein N(pi)-phospho-L-histidine <-> N-acetylmuramate 6-phosphate + a [protein]-L-histidine in the cytoplasm. protein-N(pi)-phosphohistidine:N-acetylmuramate 6-phosphotransferase, encoded by XNR_RS01520 and XNR_RS11840.
- Protein N(pi)-phospho-L-histidine + 2-ammonio-2-deoxy-D-glucopyranose <-> D-Glucosamine 6-phosphate + a [protein]-L-histidine in the cytoplasm. protein-N(pi)-phosphohistidine:D-glucosamine 6-phosphotransferase, encoded by XNR_RS01520 and XNR_RS11840.
- Protein N(pi)-phospho-L-histidine + L-fucose <-> a [protein]-L-histidine + beta-L-fucose 1-phosphate(2-) in the cytoplasm. R08860, encoded by XNR_RS01520 and XNR_RS11840.
- Protein N(pi)-phospho-L-histidine + N-Acetyl-D-glucosamine <-> a [protein]-L-histidine + N-Acetyl-D-glucosamine 6-phosphate in the cytoplasm. protein-N(pi)-phosphohistidine:N-acetyl-D-glucosamine 6-phosphotransferase, encoded by XNR_RS01520 and XNR_RS11840.
- H2O <-> chitosan + D-glucosaminide in the cytoplasm. Chitosan N-acetylglucosaminohydrolase, encoded by XNR_RS24045 or XNR_RS03105.
- H2O <-> Chitin + N-Acetyl-D-glucosamine in the cytoplasm. [1,4-(N-Acetyl-beta-D-glucosaminyl)]n glycanohydrolase, encoded by XNR_RS07230 or XNR_RS05815 or XNR_RS04150 or XNR_RS26850 or XNR_RS07225 or XNR_RS20260.
- N,N'-diacetylchitobiose + H2O <-> 2 N-Acetyl-D-glucosamine in the cytoplasm. chitobiose N-acetylglucosaminohydrolase, encoded by XNR_RS10365 or XNR_RS21250.
- H2O <-> Chitin + N-acetyl-D-glucosaminide in the cytoplasm. [1,4-(N-Acetyl-beta-D-glucosaminyl)]n glycanohydrolase, encoded by XNR_RS07230 or XNR_RS05815 or XNR_RS04150 or XNR_RS26850 or XNR_RS07225 or XNR_RS20260.

Genes: XNR_RS01520, XNR_RS11840, XNR_RS24045, XNR_RS03105, XNR_RS07230, XNR_RS05815, XNR_RS04150, XNR_RS26850, XNR_RS07225, XNR_RS20260, XNR_RS10365, XNR_RS21250